One subsystem of bin12.fa_assembly.RAST.mdl (vicru93/Community-scale-metabolic-modelling-in-AD), a genome-scale metabolic model of an organism or community that the file does not name: 3 reactions.
The model file names no subsystems; reactions are grouped by the subsystem or pathway that their identifiers have in BiGG, VMH, KEGG or MetaCyc, so a group may be only a fragment of its pathway.

- D-fructose-6-phosphate + ATP → D-fructose-1,6-bisphosphate + ADP + H+ in the cytosol. ATP:D-fructose-6-phosphate 1-phosphotransferase (EC 2.7.1.11), no gene assigned.
- D-fructose-1,6-bisphosphate → Glycerone-phosphate + Glyceraldehyde3-phosphate in the cytosol. D-fructose-1,6-bisphosphate D-glyceraldehyde-3-phosphate-lyase (glycerone-phosphate-forming) (EC 4.1.2.13), no gene assigned.
- Formaldehyde + 2 H+ + 2 Cytochrome c2+ → Methanol + 2 Cytochrome c3+ in the cytosol. methanol:ferricytochrome-c oxidoreductase (EC 1.1.2.7), no gene assigned.

Subsystem: Methane metabolism